A KEGG organism pathway
Organism: Mannheimia haemolytica 89010807N (Prokaryotes > Bacteria > other Gammaproteobacteria > Mannheimia)
Projected from a reference pathway through KEGG orthologs, so not all of it need apply to this organism.

[Reactions]
* Succinate + Quinone => Fumarate + Hydroquinone. Quinone + Succinate <=> Hydroquinone + Fumarate (R02164, EC 1.3.5.1). Catalysed by succinate dehydrogenase flavoprotein subunit: WC39_00735; succinate dehydrogenase iron-sulfur subunit: WC39_00740; succinate dehydrogenase subunit C: WC39_00745; succinate dehydrogenase subunit D: WC39_00750.

[Other genes on the map]
* WC39_04775: cytochrome d terminal oxidase subunit 1 [K00425; EC 7.1.1.7]
* WC39_04780: cytochrome d ubiquinol oxidase subunit 2 [K00426; EC 7.1.1.7]
* WC39_00135: ATP F0F1 synthase subunit alpha [K02111; EC 7.1.2.2, 7.2.2.1]
* WC39_00125: ATP synthase F0F1 subunit beta [K02112; EC 7.1.2.2, 7.2.2.1]
* WC39_00130: ATP F0F1 synthase subunit gamma [K02115]
* WC39_00140: ATP F0F1 synthase subunit delta [K02113]
* WC39_00120: ATP synthase F0F1 subunit epsilon [K02114]
* WC39_00155: ATP synthase F0F1 subunit A [K02108]
* WC39_00145: ATP synthase subunit B [K02109]
* WC39_00150: ATP synthase subunit C [K02110]
* WC39_01560: inorganic pyrophosphatase [K01507; EC 3.6.1.1]

This pathway is Oxidative phosphorylation - Mannheimia haemolytica 89010807N.
KEGG pathway mhaq00190
Class: Metabolism > Energy metabolism

[Modules complete in this genome]
* Fumarate reductase, prokaryotes (M00150)
* F-type ATPase, prokaryotes and chloroplasts (M00157)
